Sulfur relay system - Promicromonospora sp. MS192
KEGG pathway proz04122
Organism: Promicromonospora sp. MS192 (Prokaryotes > Bacteria > Actinomycetota > Promicromonospora)
The steps and any description are KEGG's general ones. This genome's genes are matched to them by orthology.
Only part of this genome's gene assignments is listed here.
Class: Genetic Information Processing > Folding, sorting and degradation

[Genes]
thiS (ACO229_08605): sulfur carrier protein [K03154]
moaC (ACO229_22955): cyclic pyranopterin monophosphate synthase [K03637; EC 4.6.1.17]
moaA (ACO229_17110): GTP 3',8-cyclase [K03639; EC 4.1.99.22]
